One subsystem of Path2Models BMID000000140397, a genome-scale metabolic model of Edwardsiella tarda (strain EIB202): 29 reactions and 24 genes.
The model assigns no subsystems; reactions are grouped by the KEGG pathway of their KEGG reaction, so a group may be only a fragment of its pathway. Arrows are two-way because the pipeline did not curate directions.

reaction | equation | compartment | EC | gene rule | PMID
CDP-diacylglycerol:L-serine 3-phosphatidyltransferase | H(+) + CMP + 3-sn-phosphatidyl-L-serine <-> a CDP-diacylglycerol + L-serine | intracellular | 2.7.8.8 | ETAE_0556 | -
CTP:phosphatidate cytidyltransferase | H(+) + diphosphate(3-) + a CDP-diacylglycerol <-> H(+) + a 1,2-diacylglycerol-3-phosphate + CTP(3-) | intracellular | 2.7.7.41 | ETAE_0743 | -
acyl-CoA:1-acyl-sn-glycerol-3-phosphate 2-O-acyltransferase | a 1,2-diacylglycerol-3-phosphate + CoA <-> 1-acyl-sn-glycerol 3-phosphate + acyl-CoA | intracellular | 2.3.1.51 | ETAE_0198 | -
acyl-CoA:sn-glycerol-3-phosphate 1-O-acyltransferase | CoA + 1-acyl-sn-glycerol 3-phosphate <-> acyl-CoA + sn-glycerol 3-phosphate(2-) | intracellular | 2.3.1.15 | ETAE_0219 or ETAE_0458 or ETAE_2102 | -
sn-Glycero-3-phosphoethanolamine glycerophosphohydrolase | H2O + sn-glycero-3-phosphoethanolamine zwitterion <-> H(+) + ethanolamine + sn-glycerol 3-phosphate(2-) | intracellular | 3.1.4.2, 3.1.4.46 | ETAE_3117 or ETAE_3317 | -
L-1-phosphatidylethanolamine:L-serine phosphatidyltransferase | ethanolamine + 3-sn-phosphatidyl-L-serine <-> sn-glycero-3-phosphoethanolamine zwitterion + L-serine | intracellular | 2.7.8.29 | ETAE_0342 or ETAE_1933 | -
Phosphatidylethanolamine 2-acylhydrolase | H2O + sn-glycero-3-phosphoethanolamine zwitterion <-> H(+) + fatty acid anion + 1-acyl-sn-glycero-3-phosphoethanolamine | intracellular | 3.1.1.4 | ETAE_0130 | -
Phosphatidylcholine 1-acylhydrolase | H(+) + 2-acylglycerophosphocholine + fatty acid anion <-> H(+) + a 1,2-diacyl-sn-glycero-3-phosphocholine + H2O | intracellular | 3.1.1.32 | ETAE_0130 | -
Phosphatidylcholine 2-acylhydrolase | H(+) + fatty acid anion + 1-acylglycerophosphocholine <-> H(+) + a 1,2-diacyl-sn-glycero-3-phosphocholine + H2O | intracellular | 3.1.1.4 | ETAE_0130 | -
Phosphatidylserine 1-acylhydrolase | H2O + 3-sn-phosphatidyl-L-serine <-> 2-acyl-sn-glycero-3-phosphoserine + fatty acid anion | intracellular | 3.1.1.32 | ETAE_0130 | -
Phosphatidylethanolamine 1-acylhydrolase | H2O + sn-glycero-3-phosphoethanolamine zwitterion <-> H(+) + fatty acid anion + 2-acyl-sn-glycero-3-phosphoethanolamine | intracellular | 3.1.1.32 | ETAE_0130 | -
1-Acyl-sn-glycero-3-phosphoethanolamine aldehydohydrolase | H2O + 1-acyl-sn-glycero-3-phosphoethanolamine <-> H(+) + sn-glycero-3-phosphoethanolamine zwitterion + fatty acid anion | intracellular | 3.1.1.5 | ETAE_3343 | -
L-2-Lysophosphatidylethanolamine aldehydohydrolase | H2O + 2-acyl-sn-glycero-3-phosphoethanolamine <-> sn-glycero-3-phosphoethanolamine zwitterion + fatty acid anion | intracellular | 3.1.1.5 | ETAE_3343 | -
R02744 | H2O + 2-acylglycerophosphocholine <-> H(+) + L-alpha-glycerophosphocholine + fatty acid anion | intracellular | 3.1.1.5 | ETAE_3343 | -
1-Acyl-sn-glycero-3-phosphocholine acylhydrolase | H2O + 1-acylglycerophosphocholine <-> L-alpha-glycerophosphocholine + fatty acid anion | intracellular | 3.1.1.4, 3.1.1.5 | ETAE_3343 | -
sn-Glycero-3-phosphocholine glycerophosphohydrolase | H2O + L-alpha-glycerophosphocholine <-> H(+) + sn-glycerol 3-phosphate(2-) + choline | intracellular | 3.1.4.2, 3.1.4.46 | ETAE_3117 or ETAE_3317 | -
sn-Glycerol-3-phosphate:NAD+ 2-oxidoreductase | H(+) + NADH(2-) + glycerone phosphate <-> sn-glycerol 3-phosphate(2-) + NAD(+) | intracellular | 1.1.1.261, 1.1.1.8, 1.1.1.94 | ETAE_3457 | -
sn-Glycerol-3-phosphate:NADP+ 2-oxidoreductase | H(+) + NADPH + glycerone phosphate <-> NADP(+) + sn-glycerol 3-phosphate(2-) | intracellular | 1.1.1.261, 1.1.1.94 | ETAE_3457 | -
sn-Glycerol-3-phosphate:(acceptor) 2-oxidoreductase | H(+) + sn-glycerol 3-phosphate(2-) + FAD <-> H(+) + FADH2 + glycerone phosphate | intracellular | 1.1.5.3, 1.1.99.5 | ETAE_3113 or ETAE_3114 or ETAE_3115 or ETAE_3312 | -
Phosphatidylglycerophosphate phosphohydrolase | H2O + 3-(3-sn-phosphatidyl)-sn-glycerol 1-phosphate <-> sn-glycerol 3-phosphate(2-) + phosphate | intracellular | 3.1.3.27 | ETAE_0978 or ETAE_2085 | -
CDP-diacylglycerol:sn-glycerol-3-phosphate 3-phosphatidyltransferase | H(+) + CMP + 3-(3-sn-phosphatidyl)-sn-glycerol 1-phosphate <-> a CDP-diacylglycerol + sn-glycerol 3-phosphate(2-) | intracellular | 2.7.8.5 | ETAE_2043 | -
CDP-diacylglycerol phosphatidylhydrolase | H2O + a CDP-diacylglycerol <-> 2 H(+) + a 1,2-diacylglycerol-3-phosphate + CMP | intracellular | 3.6.1.26 | ETAE_3374 | -
ATP:1,2-diacylglycerol 3-phosphotransferase | H(+) + a 1,2-diacylglycerol-3-phosphate + ADP <-> ATP + 1,2-diacyl-sn-glycerol | intracellular | 2.7.1.107 | ETAE_0220 | -
1,2-diacyl-sn-glycerol 3-phosphate phosphohydrolase | 1,2-diacyl-sn-glycerol + phosphate <-> a 1,2-diacylglycerol-3-phosphate + H2O | intracellular | 3.1.3.4, 3.1.3.81 | ETAE_0220 | -
CTP:1,2-diacyl-sn-glycerol 3-phosphotransferase | H(+) + a 1,2-diacylglycerol-3-phosphate + CDP <-> 1,2-diacyl-sn-glycerol + CTP(3-) | intracellular | 2.7.1.174 | ETAE_0220 | -
CDP-diacylglycerol:phosphatidylglycerol 3-phosphatidyltransferase | H(+) + CMP + a cardiolipin <-> a CDP-diacylglycerol + sn-glycerol 3-phosphate(2-) | intracellular | 2.7.8.-, 2.7.8.5 | ETAE_1518 | -
R07390 | alditol + a cardiolipin <-> 2 sn-glycerol 3-phosphate(2-) | intracellular | 2.7.8.- | ETAE_1518 | -
Phsophatidyl-L-serine carboxy-lyase | H(+) + 3-sn-phosphatidyl-L-serine <-> CO(2) + sn-glycero-3-phosphoethanolamine zwitterion | intracellular | 4.1.1.65 | ETAE_0342 or ETAE_1933 | -
2-Acyl-sn-glycero-3-phosphoethanolamine O-acyltransferase | 2-acyl-sn-glycero-3-phosphoethanolamine + acyl-[acyl-carrier protein] <-> sn-glycero-3-phosphoethanolamine zwitterion + holo-[acyl-carrier protein] | intracellular | 2.3.1.40 | ETAE_2889 | -

Genes: ETAE_0556, ETAE_0198, ETAE_0219, ETAE_0458, ETAE_2102, ETAE_0220, ETAE_0130, ETAE_3117, ETAE_3317, ETAE_3457, ETAE_3113, ETAE_3114, ETAE_3115, ETAE_3312, ETAE_0978, ETAE_2085, ETAE_3343, ETAE_0743, ETAE_0342, ETAE_1933, ETAE_2889, ETAE_3374, ETAE_2043, ETAE_1518

Subsystem: Glycerophospholipid metabolism